Organism: Bacteroides finegoldii DSM 17565
Category: Metabolite Pathway / Metabolic
Propagated by homology from SMP0000984

Description
Threhalose biosynthesis begins with an Alpha-D-glucose-1-phosphate interacting with an ATP through a glucose-1-phosphate adenylyltransferase resulting in the release of a pyrophosphate and an ADP-glucose. The latter compound interacts in a reversible reaction with an amylose through a glycogen synthase resulting in the release of an ADP and an amylose. Amylose then interacts in a reversible reaction with 1,4-α-glucan branching enzyme resulting in a glycogen Glycogen can also be produced by a reversible reaction with Amylose through a maltodextrin phosphorylase, releasing a phosphate and a glycogen. Glycogen is then transformed into trehalose through a glycogen debranching enzyme. Alpha Alpha Trehalose can be degraded by reacting with with a water molecule through a cytoplasmic trehalase resulting in the release of a Beta-D-glucose and an Alpha-D-glucose.phosphorylated resulting in a Beta-D-glucose 6-phosphate. This compound is phosphorylated and can then join glycolysis Alpha Alpha Trehalose can be degraded in the periplasmic space by reacting with with a water molecule through a periplasmic trehalase resulting in the release of a Beta-D-glucose and an Alpha-D-glucose. The beta-D-glucose can be transported into the cytosol through a PTS permease where it is phosphorylated resulting in a Beta-D-glucose 6-phosphate. This compound can then join glycolysis

Pathway: Secondary Metabolites: Trehalose Biosynthesis and Metabolism (SMP0645118)